biotin biosynthesis I in Anaerobutyricum hallii
Subsystem of 39488.0 (lanl/friendlyNets), a genome-scale metabolic model of Anaerobutyricum hallii. It holds 10 reactions and 4 genes.
The model file names no subsystems; reactions are grouped by the subsystem or pathway that their identifiers have in BiGG, VMH, KEGG or MetaCyc, so a group may be only a fragment of its pathway.

- Dethiobiotin + 2 S-Adenosyl-L-methionine + L-Cysteine → L-Alanine + 2 L-Methionine + BIOT + 2 5'-Deoxyadenosine in the cytosol. biotin synthase (EC 2.8.1.6), encoded by QUF79760.1.
- S-Adenosyl-L-methionine + Malonyl-acyl-carrierprotein- → S-Adenosyl-homocysteine + Malonyl-acp-methyl-ester in the cytosol. rxn41452_c0 (EC 2.1.1.197), no gene assigned.
- Malonyl-acp-methyl-ester + Malonyl-acyl-carrierprotein- ⇌ CO2 + ACP + 3-Ketoglutaryl-ACP-methyl-ester in the cytosol. 3-oxo-glutaryl-[acp] methyl ester synthase, encoded by QUF80988.1.
- 3-Ketoglutaryl-ACP-methyl-ester + NADPH + H+ ⇌ 3-Hydroxyglutaryl-ACP-methyl-ester + NADP in the cytosol. 3-oxo-glutaryl-[acp] methyl ester reductase (EC 1.1.1.100), encoded by QUF80987.1.
- 3-Hydroxyglutaryl-ACP-methyl-ester → Enoylglutaryl-ACP-methyl-esters + H2O in the cytosol. RXN-11477 (EC 4.2.1.59), encoded by QUF80990.1.
- NADPH + H+ + Enoylglutaryl-ACP-methyl-esters → Glutaryl-ACP-methyl-esters + NADP in the cytosol. RXN-11478 (EC 1.3.1.10), no gene assigned.
- Malonyl-acyl-carrierprotein- + Glutaryl-ACP-methyl-esters → CO2 + ACP + 3-Ketopimeloyl-ACP-methyl-esters in the cytosol. RXN-11479 (EC 2.3.1.41), no gene assigned.
- 3-Ketopimeloyl-ACP-methyl-esters + NADPH + H+ ⇌ NADP + 3-hydroxypimeloyl-ACP-methyl-esters in the cytosol. 3-oxo-pimeloyl-[acp] methyl ester reductase (EC 1.1.1.100), encoded by QUF80987.1.
- 3-hydroxypimeloyl-ACP-methyl-esters → Enoylpimeloyl-ACP-methyl-esters + H2O in the cytosol. RXN-11481 (EC 4.2.1.59), encoded by QUF80990.1.
- NADPH + H+ + Enoylpimeloyl-ACP-methyl-esters → NADP + O-[S-(6-methoxycarbonylhexanoyl)pantetheine-4'-phosphoryl]-L-serine(1-) residue in the cytosol. RXN-11482 (EC 1.3.1.10), no gene assigned.

Genes: QUF80987.1, QUF80990.1, QUF80988.1, QUF79760.1